AGORA2 Paraclostridium bifermentans ATCC 638: Vitamin B6 metabolism
Organism: Paraclostridium bifermentans ATCC 638
8 reactions and 5 genes.
Reactions are grouped by the subsystem they have in other AGORA2 strains.

reaction | equation | compartment | EC | gene rule | PMID
Erythrose 4-phosphate dehydrogenase | D-Erythrose 4-phosphate + H2O + NAD+ <=> 4-Phospho-D-erythronate + 2 H+ + NADH | cytoplasm | 1.2.1.72 | Paraclostridium_bifermentans_ATCC_638__.RAST.CDS.2960 or Paraclostridium_bifermentans_ATCC_638__.RAST.CDS.1225 | -
Pyridoxine biosynthesis glutamine amidotransferase | Glyceraldehyde 3-phosphate + L-glutamine + D-ribulose 5-phosphate(2-) => L-glutamate + 3 H2O + H+ + phosphate + Pyridoxal 5-phosphate | cytoplasm | 2.4.2.- | Paraclostridium_bifermentans_ATCC_638__.RAST.CDS.2004 | -
Pyridoxamine Kinase | ATP + Pyridoxamine => ADP + H+ + Pyridoxamine 5-phosphate | cytoplasm | 2.7.1.35 | Paraclostridium_bifermentans_ATCC_638__.RAST.CDS.1278 | -
Pyridoxamine 5-Phosphate Oxidase | H2O + O2 + Pyridoxamine 5-phosphate => Hydrogen peroxide + Ammonium + Pyridoxal 5-phosphate | cytoplasm | 1.4.3.5 | Paraclostridium_bifermentans_ATCC_638__.RAST.CDS.1481 | -
Pyridoxal Kinase | ATP + Pyridoxal => ADP + H+ + Pyridoxal 5-phosphate | cytoplasm | 2.7.1.35 | Paraclostridium_bifermentans_ATCC_638__.RAST.CDS.1278 | -
Pyridoxine Kinase | ATP + Pyridoxine => ADP + H+ + Pyridoxine 5-phosphate | cytoplasm | 2.7.1.35 | Paraclostridium_bifermentans_ATCC_638__.RAST.CDS.1278 | -
Pyridoxine 5-Phosphate Oxidase | O2 + Pyridoxine 5-phosphate => Hydrogen peroxide + Pyridoxal 5-phosphate | cytoplasm | 1.4.3.5 | Paraclostridium_bifermentans_ATCC_638__.RAST.CDS.1481 | -
pyridoxine 5-phosphate oxidase (anaerboic | NAD+ + Pyridoxine 5-phosphate => H+ + NADH + Pyridoxal 5-phosphate | cytoplasm | 1.4.3.5 | - | -

Genes: Paraclostridium_bifermentans_ATCC_638__.RAST.CDS.2960, Paraclostridium_bifermentans_ATCC_638__.RAST.CDS.1225, Paraclostridium_bifermentans_ATCC_638__.RAST.CDS.1481, Paraclostridium_bifermentans_ATCC_638__.RAST.CDS.2004, Paraclostridium_bifermentans_ATCC_638__.RAST.CDS.1278